Pathway: Histidine metabolism - Chryseobacterium sp. KCF3-3
KEGG pathway chrk00340
Organism: Chryseobacterium sp. KCF3-3 (Prokaryotes > Bacteria > Bacteroidota > Chryseobacterium)
The steps and any description are KEGG's general ones. This genome's genes are matched to them by orthology.
Only part of this genome's gene assignments is listed here.
Class: Metabolism > Amino acid metabolism

## Histidine biosynthesis, PRPP => histidine (module M00026, complete in this genome)
1) 5-Phospho-alpha-D-ribose 1-diphosphate <=> 1-(5-Phospho-D-ribosyl)-ATP. 1-(5-Phospho-D-ribosyl)-ATP + Diphosphate <=> ATP + 5-Phospho-alpha-D-ribose 1-diphosphate (R01071, EC 2.4.2.17). Catalysed by ATP phosphoribosyltransferase: hisG (KCF3NO3_38460).
2) 1-(5-Phospho-D-ribosyl)-ATP => Phosphoribosyl-AMP. 1-(5-Phospho-D-ribosyl)-ATP + H2O <=> Phosphoribosyl-AMP + Diphosphate (R04035, EC 3.6.1.31). Catalysed by phosphoribosyl-AMP cyclohydrolase / phosphoribosyl-ATP pyrophosphohydrolase: hisIE (KCF3NO3_38540).
3) Phosphoribosyl-AMP => 5-(5-Phospho-D-ribosylaminoformimino)-1-(5-phosphoribosyl)-imidazole-4-carboxamide. Phosphoribosyl-AMP + H2O <=> 5-(5-Phospho-D-ribosylaminoformimino)-1-(5-phosphoribosyl)-imidazole-4-carboxamide (R04037, EC 3.5.4.19). Catalysed by phosphoribosyl-AMP cyclohydrolase / phosphoribosyl-ATP pyrophosphohydrolase: hisIE.
4) 5-(5-Phospho-D-ribosylaminoformimino)-1-(5-phosphoribosyl)-imidazole-4-carboxamide <=> N-(5'-Phospho-D-1'-ribulosylformimino)-5-amino-1-(5''-phospho-D-ribosyl)-4-imidazolecarboxamide (R04640, EC 5.3.1.16). Catalysed by phosphoribosylformimino-5-aminoimidazole carboxamide ribotide isomerase: hisA (KCF3NO3_38520).
5) N-(5'-Phospho-D-1'-ribulosylformimino)-5-amino-1-(5''-phospho-D-ribosyl)-4-imidazolecarboxamide => D-erythro-1-(Imidazol-4-yl)glycerol 3-phosphate. N-(5'-Phospho-D-1'-ribulosylformimino)-5-amino-1-(5''-phospho-D-ribosyl)-4-imidazolecarboxamide + L-Glutamine <=> D-erythro-1-(Imidazol-4-yl)glycerol 3-phosphate + 1-(5'-Phosphoribosyl)-5-amino-4-imidazolecarboxamide + L-Glutamate (R04558, EC 4.3.2.10). Catalysed by imidazole glycerol-phosphate synthase subunit HisF: hisF (KCF3NO3_38530); imidazole glycerol-phosphate synthase subunit HisH: hisH (KCF3NO3_38510).
6) D-erythro-1-(Imidazol-4-yl)glycerol 3-phosphate => 3-(Imidazol-4-yl)-2-oxopropyl phosphate. D-erythro-1-(Imidazol-4-yl)glycerol 3-phosphate <=> 3-(Imidazol-4-yl)-2-oxopropyl phosphate + H2O (R03457, EC 4.2.1.19). Catalysed by imidazoleglycerol-phosphate dehydratase / histidinol-phosphatase: hisB (KCF3NO3_38500).
7) 3-(Imidazol-4-yl)-2-oxopropyl phosphate <=> L-Histidinol phosphate. L-Histidinol phosphate + 2-Oxoglutarate <=> 3-(Imidazol-4-yl)-2-oxopropyl phosphate + L-Glutamate (R03243, EC 2.6.1.9). Catalysed by histidinol-phosphate aminotransferase: hisC (KCF3NO3_38490).
8) L-Histidinol phosphate => L-Histidinol. L-Histidinol phosphate + H2O <=> L-Histidinol + Orthophosphate (R03013, EC 3.1.3.15). Catalysed by imidazoleglycerol-phosphate dehydratase / histidinol-phosphatase: hisB.
9) L-Histidinol => L-Histidinal. L-Histidinol + NAD+ <=> L-Histidinal + NADH + H+ (R03012, EC 1.1.1.23). Catalysed by histidinol dehydrogenase: hisD (KCF3NO3_38470).
10) L-Histidinal => L-Histidine. L-Histidinal + H2O + NAD+ <=> L-Histidine + NADH + H+ (R01163, EC 1.1.1.23). Catalysed by histidinol dehydrogenase: hisD.

## Further reactions
* 4-Imidazolone-5-propanoate => N-Formimino-L-glutamate. 4-Imidazolone-5-propanoate + H2O <=> N-Formimino-L-glutamate (R02288, EC 3.5.2.7). Catalysed by imidazolonepropionase: hutI (KCF3NO3_09750).
* N-Formimino-L-glutamate => L-Glutamate. N-Formimino-L-glutamate + H2O <=> L-Glutamate + Formamide (R02285, EC 3.5.3.8). Catalysed by formiminoglutamase: hutG (KCF3NO3_09740).
* L-Histidine => Hercynine. L-Histidine + 3 S-Adenosyl-L-methionine + H+ <=> Hercynine + 3 S-Adenosyl-L-homocysteine (R01169, EC 2.1.1.44). Catalysed by L-histidine Nalpha-methyltransferase: egtD (KCF3NO3_00610).

## Modules complete in this genome
* Histidine biosynthesis, PRPP => histidine (M00026)
* Histidine degradation, histidine => N-formiminoglutamate => glutamate (M00045)
